A KEGG organism pathway
Organism: Paraburkholderia kirstenboschensis (Prokaryotes > Bacteria > Betaproteobacteria > Paraburkholderia) (part 6 of 10)
Projected from a reference pathway through KEGG orthologs, so not all of it need apply to this organism.

## Reaction sequence 86
(3) D-Mannonate <=> 2-Dehydro-3-deoxy-D-gluconate. D-Mannonate <=> 2-Dehydro-3-deoxy-D-gluconate + H2O (R05606, EC 4.2.1.8). Catalysed by mannonate dehydratase: uxuA (RW095_22065).
(4) 2-Dehydro-3-deoxy-D-gluconate <=> 2-Dehydro-3-deoxy-6-phospho-D-gluconate. ATP + 2-Dehydro-3-deoxy-D-gluconate <=> ADP + 2-Dehydro-3-deoxy-6-phospho-D-gluconate (R01541, EC 2.7.1.45). Catalysed by 2-dehydro-3-deoxygluconokinase: RW095_27440, RW095_29060.
(5) 2-Dehydro-3-deoxy-6-phospho-D-gluconate <=> Pyruvate + D-Glyceraldehyde 3-phosphate. Reaction R05605 (eda), as in step 4 of reaction sequence 46.

## Reaction sequence 87 (genes listed for only part of it)
(1) D-Galacturonate <=> D-Tagaturonate. Reaction R01983. No gene is listed for this step.
(2) D-Tagaturonate <=> D-Altronate. D-Altronate + NAD+ <=> D-Tagaturonate + NADH + H+ (R02555, EC 1.1.1.58). Catalysed by tagaturonate reductase: RW095_26325.
(3) D-Altronate <=> 2-Dehydro-3-deoxy-D-gluconate. D-Altronate <=> 2-Dehydro-3-deoxy-D-gluconate + H2O (R01540, EC 4.2.1.7). Catalysed by altronate dehydratase large subunit: RW095_15500.
(4) 2-Dehydro-3-deoxy-D-gluconate <=> 2-Dehydro-3-deoxy-6-phospho-D-gluconate. Reaction R01541 (RW095_27440, RW095_29060), as in step 4 of reaction sequence 86.
(5) 2-Dehydro-3-deoxy-6-phospho-D-gluconate <=> Pyruvate + D-Glyceraldehyde 3-phosphate. Reaction R05605 (eda), as in step 4 of reaction sequence 46.

## Reaction sequence 88 (genes listed for only part of it)
(1) L-Glutamate <=> 4-Aminobutanoate. Reaction R00261. No gene is listed for this step.
(2) 4-Aminobutanoate <=> Succinate semialdehyde. 4-Aminobutanoate + 2-Oxoglutarate <=> Succinate semialdehyde + L-Glutamate (R01648, EC 2.6.1.19). Catalysed by 4-aminobutyrate aminotransferase: RW095_11200.
(3) Succinate semialdehyde <=> Succinate. Succinate semialdehyde + NAD+ + H2O <=> Succinate + NADH + H+ (R00713, EC 1.2.1.16). Catalysed by succinate-semialdehyde dehydrogenase / glutarate-semialdehyde dehydrogenase: RW095_00890, gabD (RW095_11205), RW095_12370, RW095_15460, RW095_15855, RW095_19690, RW095_24605, RW095_28765. Alternatively: Succinate semialdehyde + NADP+ + H2O <=> Succinate + NADPH + H+ (R00714, EC 1.2.1.16, 1.2.1.79). Catalysed by succinate-semialdehyde dehydrogenase / glutarate-semialdehyde dehydrogenase: RW095_00890, gabD, RW095_12370, RW095_15460, RW095_15855, RW095_19690, RW095_24605, RW095_28765.

## Reaction sequence 89 (genes listed for only part of it)
(1) L-Methionine <=> S-Adenosyl-L-methionine. Reaction R00177 (metK), as in step 1 of reaction sequence 79.
(2) S-Adenosyl-L-methionine <=> S-Adenosyl-L-homocysteine. S-Adenosyl-L-methionine + DNA cytosine <=> S-Adenosyl-L-homocysteine + 5-Methylcytosine in DNA (R04858, EC 2.1.1.37). Catalysed by DNA (cytosine-5)-methyltransferase 1: dcm (RW095_40030).
(3) S-Adenosyl-L-homocysteine <=> L-Homocysteine. S-Adenosyl-L-homocysteine + H2O <=> Adenosine + L-Homocysteine (R00192, EC 3.13.2.1). Catalysed by adenosylhomocysteinase: ahcY (RW095_34275).
(4) L-Serine + L-Homocysteine <=> L-Cystathionine. Reaction R01290. No gene is listed for this step.

## Reaction sequence 90 (genes listed for only part of it)
(1) Putrescine <=> gamma-L-Glutamylputrescine. Reaction R07414. No gene is listed for this step.
(2) gamma-L-Glutamylputrescine <=> gamma-Glutamyl-gamma-aminobutyraldehyde. gamma-L-Glutamylputrescine + H2O + Oxygen <=> gamma-Glutamyl-gamma-aminobutyraldehyde + Ammonia + Hydrogen peroxide (R07415, EC 1.4.3.-). Catalysed by gamma-glutamylputrescine oxidase: RW095_10975, RW095_17760.
(3) gamma-Glutamyl-gamma-aminobutyraldehyde <=> 4-(L-gamma-Glutamylamino)butanoate. gamma-Glutamyl-gamma-aminobutyraldehyde + NAD+ + H2O <=> 4-(L-gamma-Glutamylamino)butanoate + NADH + H+ (R07417, EC 1.2.1.99). Catalysed by 4-(gamma-glutamylamino)butanal dehydrogenase: RW095_14785. Alternatively: gamma-Glutamyl-gamma-aminobutyraldehyde + NADP+ + H2O <=> 4-(L-gamma-Glutamylamino)butanoate + NADPH + H+ (R07418, EC 1.2.1.99). Catalysed by 4-(gamma-glutamylamino)butanal dehydrogenase: RW095_14785.
(4) 4-(L-gamma-Glutamylamino)butanoate <=> 4-Aminobutanoate. Reaction R07419. No gene is listed for this step.

## Reaction sequence 91 (genes listed for only part of it)
(1) Tetrahydrofolate <=> 5,10-Methylenetetrahydrofolate. Reaction R00945 (glyA, RW095_22325), as in step 4 of reaction sequence 18.
(2) 5,10-Methylenetetrahydrofolate <=> 5,10-Methenyltetrahydrofolate. 5,10-Methylenetetrahydrofolate + NADP+ <=> 5,10-Methenyltetrahydrofolate + NADPH (R01220, EC 1.5.1.5). Catalysed by methylenetetrahydrofolate dehydrogenase (NADP+) / methenyltetrahydrofolate cyclohydrolase: folD (RW095_25185).
(3) 5,10-Methenyltetrahydrofolate <=> 10-Formyltetrahydrofolate. 5,10-Methenyltetrahydrofolate + H2O <=> 10-Formyltetrahydrofolate + H+ (R01655, EC 3.5.4.9). Catalysed by methylenetetrahydrofolate dehydrogenase (NADP+) / methenyltetrahydrofolate cyclohydrolase: folD.
(4) 10-Formyltetrahydrofolate <=> Tetrahydrofolate. Reaction R00943. No gene is listed for this step.

## Reaction sequence 92 (genes listed for only part of it)
(1) Sulfate <=> Adenylyl sulfate. ATP + Sulfate <=> Diphosphate + Adenylyl sulfate (R00529, EC 2.7.7.4). Catalysed by sulfate adenylyltransferase subunit 1: RW095_39330; sulfate adenylyltransferase subunit 2: cysD (RW095_39325).
(2) Adenylyl sulfate <=> 3'-Phosphoadenylyl sulfate. Reaction R00509. No gene is listed for this step.
(3) 3'-Phosphoadenylyl sulfate <=> Sulfite. Thioredoxin + 3'-Phosphoadenylyl sulfate <=> Thioredoxin disulfide + Sulfite + Adenosine 3',5'-bisphosphate (R02021, EC 1.8.4.8). Catalysed by phosphoadenosine phosphosulfate reductase: RW095_39320.
(4) Sulfite <=> Hydrogen sulfide. Hydrogen sulfide + 3 NADP+ + 3 H2O <=> Sulfite + 3 NADPH + 3 H+ (R00858, EC 1.8.1.2). Catalysed by sulfite reductase (NADPH) flavoprotein alpha-component: RW095_28020; sulfite reductase (NADPH) hemoprotein beta-component: RW095_07140, RW095_39310.

## Reaction sequence 93 (genes listed for only part of it)
(1) Pyruvate <=> (R)-2-Methylmalate. Reaction R07399. No gene is listed for this step.
(2) (R)-2-Methylmalate <=> 2-Methylmaleate. (R)-2-Methylmalate <=> 2-Methylmaleate + H2O (R03896, EC 4.2.1.35). Catalysed by 3-isopropylmalate/(R)-2-methylmalate dehydratase large subunit: leuC; 3-isopropylmalate/(R)-2-methylmalate dehydratase small subunit: leuD.
(3) 2-Methylmaleate <=> D-erythro-3-Methylmalate. 2-Methylmaleate + H2O <=> D-erythro-3-Methylmalate (R03898, EC 4.2.1.35). Catalysed by 3-isopropylmalate/(R)-2-methylmalate dehydratase large subunit: leuC; 3-isopropylmalate/(R)-2-methylmalate dehydratase small subunit: leuD.
(4) D-erythro-3-Methylmalate <=> 2-Oxobutanoate. 2-Oxobutanoate + CO2 + NADH + H+ <=> D-erythro-3-Methylmalate + NAD+ (R00994, EC 1.1.1.85). Catalysed by 3-isopropylmalate dehydrogenase: leuB.

## Reaction sequence 94 (genes listed for only part of it)
(1) UDP-glucose <=> UDP-glucuronate. UDP-glucose + H2O + 2 NAD+ <=> UDP-glucuronate + 2 NADH + 2 H+ (R00286, EC 1.1.1.22). Catalysed by UDPglucose 6-dehydrogenase: RW095_23390, RW095_27900.
(2) UDP-glucuronate <=> UDP-L-Ara4O. Reaction R07658. No gene is listed for this step.
(3) UDP-L-Ara4O <=> UDP-L-Ara4N. Reaction R07659. No gene is listed for this step.
(4) UDP-L-Ara4N <=> UDP-L-Ara4FN. Reaction R07660. No gene is listed for this step.
(5) UDP-L-Ara4FN <=> Undecaprenyl phosphate alpha-L-Ara4FN. UDP-L-Ara4FN + di-trans,poly-cis-Undecaprenyl phosphate <=> Undecaprenyl phosphate alpha-L-Ara4FN + UDP (R07661, EC 2.4.2.53). Catalysed by undecaprenyl-phosphate 4-deoxy-4-formamido-L-arabinose transferase: RW095_27200.
(6) Undecaprenyl phosphate alpha-L-Ara4FN <=> Undecaprenyl phosphate alpha-L-Ara4N. Undecaprenyl phosphate alpha-L-Ara4FN + H2O <=> Undecaprenyl phosphate alpha-L-Ara4N + Formate (R07662, EC 3.5.1.-). Catalysed by undecaprenyl phosphate-alpha-L-ara4FN deformylase: RW095_27185.

## Reaction sequence 95 (genes listed for only part of it)
(1) 5-(2-Hydroxyethyl)-4-methylthiazole <=> 4-Methyl-5-(2-phosphooxyethyl)thiazole. Reaction R04448. No gene is listed for this step.
(2) New starting compound: 4-Amino-5-hydroxymethyl-2-methylpyrimidine <=> 4-Amino-2-methyl-5-(phosphooxymethyl)pyrimidine. ATP + 4-Amino-5-hydroxymethyl-2-methylpyrimidine <=> ADP + 4-Amino-2-methyl-5-(phosphooxymethyl)pyrimidine (R03471, EC 2.7.1.49). Catalysed by hydroxymethylpyrimidine/phosphomethylpyrimidine kinase: thiD, RW095_38720.
(3) 4-Amino-2-methyl-5-(phosphooxymethyl)pyrimidine <=> 4-Amino-5-hydroxymethyl-2-methylpyrimidine diphosphate. Reaction R04509 (thiD, RW095_38720), as in step 7 of reaction sequence 84.
(4) 4-Amino-5-hydroxymethyl-2-methylpyrimidine diphosphate + 4-Methyl-5-(2-phosphooxyethyl)thiazole <=> Thiamin monophosphate. 4-Amino-5-hydroxymethyl-2-methylpyrimidine diphosphate + 4-Methyl-5-(2-phosphooxyethyl)thiazole <=> Diphosphate + Thiamin monophosphate (R03223, EC 2.5.1.3). Catalysed by thiamine-phosphate pyrophosphorylase: thiE.

## Reaction sequence 96 (genes listed for only part of it)
(1) Dimethylallyl diphosphate + Isopentenyl diphosphate <=> Geranyl diphosphate. Dimethylallyl diphosphate + Isopentenyl diphosphate <=> Diphosphate + Geranyl diphosphate (R01658, EC 2.5.1.1). Catalysed by farnesyl diphosphate synthase: RW095_16405.
(2) Geranyl diphosphate + Isopentenyl diphosphate <=> trans,trans-Farnesyl diphosphate. Geranyl diphosphate + Isopentenyl diphosphate <=> Diphosphate + trans,trans-Farnesyl diphosphate (R02003, EC 2.5.1.10). Catalysed by farnesyl diphosphate synthase: RW095_16405.
(3) trans,trans-Farnesyl diphosphate + Isopentenyl diphosphate <=> Geranylgeranyl diphosphate. Reaction R02061. No gene is listed for this step.

## Reaction sequence 97
(1) Starch <=> D-Glucose 1-phosphate. Starch + Orthophosphate <=> Amylose + D-Glucose 1-phosphate (R02111, EC 2.4.1.1). Catalysed by glycogen phosphorylase: RW095_11860, RW095_18265; 4-alpha-glucanotransferase: malQ (RW095_16220).
(2) D-Glucose 1-phosphate <=> D-Glucose 6-phosphate (R08639, EC 5.4.2.2). Catalysed by phosphomannomutase / phosphoglucomutase: RW095_39100.

## Reaction sequence 98 (genes listed for only part of it)
(1) Sedoheptulose 7-phosphate <=> D-glycero-alpha-D-manno-Heptose 7-phosphate (R09769, EC 5.3.1.28). Catalysed by D-sedoheptulose 7-phosphate isomerase: RW095_35855.
(2) D-glycero-alpha-D-manno-Heptose 7-phosphate <=> D-glycero-alpha-D-manno-Heptose 1,7-bisphosphate. Reaction R09770. No gene is listed for this step.
(3) D-glycero-alpha-D-manno-Heptose 1,7-bisphosphate <=> D-glycero-alpha-D-manno-Heptose 1-phosphate. D-glycero-alpha-D-manno-Heptose 1,7-bisphosphate + H2O <=> D-glycero-alpha-D-manno-Heptose 1-phosphate + Orthophosphate (R09771, EC 3.1.3.83). Catalysed by D-glycero-D-manno-heptose 1,7-bisphosphate phosphatase: RW095_10645, gmhB.
(4) D-glycero-alpha-D-manno-Heptose 1-phosphate <=> GDP-D-glycero-alpha-D-manno-heptose. Reaction R09772. No gene is listed for this step.

## Reaction sequence 99 (genes listed for only part of it)
(1) S,S-Dimethyl-beta-propiothetin <=> 3-(Methylthio)propanoate. Reaction R10333. No gene is listed for this step.
(2) 3-(Methylthio)propanoate <=> 3-(Methylthio)propanoyl-CoA. ATP + 3-(Methylthio)propanoate + CoA <=> AMP + Diphosphate + 3-(Methylthio)propanoyl-CoA (R10820, EC 6.2.1.44). Catalysed by 3-(methylthio)propionyl---CoA ligase: RW095_27745, RW095_30735.
(3) 3-(Methylthio)propanoyl-CoA <=> 3-(Methylthio)acryloyl-CoA. 3-(Methylthio)propanoyl-CoA + Acceptor <=> 3-(Methylthio)acryloyl-CoA + Reduced acceptor (R11130, EC 1.3.99.41). Catalysed by 3-(methylsulfanyl)propanoyl-CoA dehydrogenase: RW095_23460, RW095_37245.
(4) 3-(Methylthio)acryloyl-CoA <=> Methanethiol + Acetaldehyde. Reaction R10936. No gene is listed for this step.

## Further reactions
  3-Oxopropanoate <=> 3-Hydroxypropanoate. 3-Hydroxypropanoate + NADP+ <=> 3-Oxopropanoate + NADPH + H+ (R09289, EC 1.1.1.-). Catalysed by 3-hydroxypropanoate dehydrogenase: RW095_09580, RW095_19585; 3-hydroxy acid dehydrogenase / malonic semialdehyde reductase: ydfG (RW095_37755).
  3-Hydroxypropionyl-CoA <=> Propenoyl-CoA. 3-Hydroxypropionyl-CoA <=> Propenoyl-CoA + H2O (R03045, EC 4.2.1.17). Catalysed by enoyl-CoA hydratase: RW095_33075.
  (R)-Methylmalonyl-CoA <=> Succinyl-CoA (R00833, EC 5.4.99.2). Catalysed by methylmalonyl-CoA mutase: scpA (RW095_03555).
  Propanoyl-CoA <=> L-erythro-3-Methylmalyl-CoA. Propanoyl-CoA + Glyoxylate <=> L-erythro-3-Methylmalyl-CoA (R00934, EC 4.1.3.24). Catalysed by malyl-CoA/(S)-citramalyl-CoA lyase: RW095_22000.
  (3S)-Citramalyl-CoA <=> Acetyl-CoA + Pyruvate (R00237, EC 4.1.3.25). Catalysed by malyl-CoA/(S)-citramalyl-CoA lyase: RW095_22000.
  trans,trans-Farnesyl diphosphate <=> Presqualene diphosphate. 2 trans,trans-Farnesyl diphosphate <=> Diphosphate + Presqualene diphosphate (R00702, EC 2.5.1.21). Catalysed by farnesyl-diphosphate farnesyltransferase: RW095_13180.
  Presqualene diphosphate <=> Squalene. Presqualene diphosphate + NADPH + H+ <=> Diphosphate + Squalene + NADP+ (R02872, EC 2.5.1.21). Catalysed by farnesyl-diphosphate farnesyltransferase: RW095_13180.
  2-Hydroxymuconate <=> gamma-Oxalocrotonate (R03966, EC 5.3.2.6). Catalysed by 4-oxalocrotonate tautomerase: RW095_01960, RW095_09280, RW095_11690.
  2-Hydroxy-2,4-pentadienoate <=> 4-Hydroxy-2-oxopentanoate. 2-Hydroxy-2,4-pentadienoate + H2O <=> 4-Hydroxy-2-oxopentanoate (R02601, EC 4.2.1.80). Catalysed by 2-keto-4-pentenoate hydratase: RW095_15340, RW095_28960.
  4-Hydroxy-2-oxopentanoate <=> Pyruvate + Acetaldehyde. Acetaldehyde + Pyruvate <=> 4-Hydroxy-2-oxopentanoate (R00750, EC 4.1.3.39). Catalysed by 4-hydroxy 2-oxovalerate aldolase: dmpG (RW095_04160).
  Acetaldehyde <=> Acetyl-CoA. Acetaldehyde + CoA + NAD+ <=> Acetyl-CoA + NADH + H+ (R00228, EC 1.2.1.10). Catalysed by acetaldehyde dehydrogenase: RW095_04155.
  2-Hydroxy-5-methyl-cis,cis-muconate <=> 2-Oxo-5-methyl-cis-muconate (R05389, EC 5.3.2.6). Catalysed by 4-oxalocrotonate tautomerase: RW095_01960, RW095_09280, RW095_11690.
  3-Oxo-OPC8-CoA <=> OPC6-CoA. OPC6-CoA + Acetyl-CoA <=> CoA + 3-Oxo-OPC8-CoA (R07891, EC 2.3.1.16). Catalysed by acetyl-CoA acyltransferase: RW095_37255.
  3-Oxo-OPC6-CoA <=> OPC4-CoA. OPC4-CoA + Acetyl-CoA <=> CoA + 3-Oxo-OPC6-CoA (R07895, EC 2.3.1.16). Catalysed by acetyl-CoA acyltransferase: RW095_37255.
  3-Oxo-OPC4-CoA <=> (+)-7-Isojasmonic acid CoA. (+)-7-Isojasmonic acid CoA + Acetyl-CoA <=> CoA + 3-Oxo-OPC4-CoA (R07899, EC 2.3.1.16). Catalysed by acetyl-CoA acyltransferase: RW095_37255.
  Acetoacetyl-CoA <=> (R)-3-Hydroxybutanoyl-CoA. (R)-3-Hydroxybutanoyl-CoA + NADP+ <=> Acetoacetyl-CoA + NADPH + H+ (R01977, EC 1.1.1.36). Catalysed by acetoacetyl-CoA reductase: phbB (RW095_08590), RW095_14555, RW095_27425.
  (R)-3-Hydroxybutanoyl-CoA <=> Crotonoyl-CoA. (R)-3-Hydroxybutanoyl-CoA <=> Crotonoyl-CoA + H2O (R03027, EC 4.2.1.55). Catalysed by 3-hydroxybutyryl-CoA dehydratase: RW095_05140, RW095_05155, RW095_22760.
  2-Oxoglutarate <=> L-Glutamate. L-Glutamate + NADP+ + H2O <=> 2-Oxoglutarate + Ammonia + NADPH + H+ (R00248, EC 1.4.1.13, 1.4.1.3). Catalysed by glutamate dehydrogenase (NAD(P)+): RW095_32460; glutamate synthase (NADPH) large chain: RW095_33590; glutamate synthase (NADPH) small chain: RW095_33585.
  Geranylgeranyl diphosphate <=> Prephytoene diphosphate. 2 Geranylgeranyl diphosphate <=> Diphosphate + Prephytoene diphosphate (R02065, EC 2.5.1.32). Catalysed by 15-cis-phytoene synthase: RW095_27610.
  Prephytoene diphosphate <=> 15-cis-Phytoene. Prephytoene diphosphate <=> Diphosphate + 15-cis-Phytoene (R04218, EC 2.5.1.32). Catalysed by 15-cis-phytoene synthase: RW095_27610.
  trans-Anhydromevalonate 5-phosphate <=> Isopentenyl phosphate. trans-Anhydromevalonate 5-phosphate <=> Isopentenyl phosphate + CO2 (R12895, EC 4.1.1.126). Catalysed by flavin prenyltransferase: RW095_33260.
  Phosphoenolpyruvate <=> Pyruvate. ATP + Pyruvate <=> ADP + Phosphoenolpyruvate (R00200, EC 2.7.1.40). Catalysed by pyruvate kinase: pyk (RW095_32040).
  5-Oxopentanoate <=> Glutarate. 5-Oxopentanoate + NAD+ + H2O <=> Glutarate + NADH + H+ (R02401, EC 1.2.1.20). Catalysed by succinate-semialdehyde dehydrogenase / glutarate-semialdehyde dehydrogenase: RW095_00890, gabD, RW095_12370, RW095_15460, RW095_15855, RW095_19690, RW095_24605, RW095_28765.
  (S)-2-Hydroxyglutarate <=> 2-Oxoglutarate. (S)-2-Hydroxyglutarate + Quinone <=> 2-Oxoglutarate + Hydroquinone (R12217, EC 1.1.5.13). Catalysed by (S)-2-hydroxyglutarate dehydrogenase: lhgO (RW095_16035).
  Glutarate <=> Glutaryl-CoA. Glutarate + Succinyl-CoA <=> Glutaryl-CoA + Succinate (R13035, EC 2.8.3.-). Catalysed by glutaryl-CoA transferase: RW095_24215.
  Glutaryl-CoA <=> Crotonoyl-CoA. Glutaryl-CoA + Electron-transferring flavoprotein <=> Crotonoyl-CoA + Reduced electron-transferring flavoprotein + CO2 (R02488, EC 1.3.8.6). Catalysed by glutaryl-CoA dehydrogenase: RW095_37820.
  2-Succinylbenzoyl-CoA <=> 1,4-Dihydroxy-2-naphthoyl-CoA. 2-Succinylbenzoyl-CoA <=> 1,4-Dihydroxy-2-naphthoyl-CoA + H2O (R07263, EC 4.1.3.36). Catalysed by naphthoate synthase: RW095_00905.
  L-Lysine <=> D-Lysine (R00460, EC 5.1.1.10). Catalysed by amino-acid racemase: RW095_25165.
  D-Lysine <=> 6-Amino-2-oxohexanoate (R13034). Catalysed by D-lysine oxidase: RW095_11300.
  Delta1-Piperideine-2-carboxylate <=> L-Pipecolate. L-Pipecolate + NADP+ <=> Delta1-Piperideine-2-carboxylate + NADPH + H+ (R02203, EC 1.5.1.1). Catalysed by 1-piperideine-2-carboxylate/1-pyrroline-2-carboxylate reductase [NAD(P)H]: RW095_09140.
  L-2-Aminoadipate 6-semialdehyde <=> L-2-Aminoadipate (R13037). Catalysed by L-aminoadipate-semialdehyde dehydrogenase: RW095_16610.
  L-2-Aminoadipate <=> 2-Oxoadipate. L-2-Aminoadipate + 2-Oxoglutarate <=> 2-Oxoadipate + L-Glutamate (R01939, EC 2.6.1.39). Catalysed by 2-aminoadipate transaminase: RW095_40120.
  (R)-2-Hydroxyglutarate <=> 2-Oxoglutarate (R13036, EC 1.1.-.-). Catalysed by (R)-2-hydroxyglutarate dehydrogenase: RW095_08400.
  D-Glycerate <=> 2-Phospho-D-glycerate. D-Glycerate + ATP <=> 2-Phospho-D-glycerate + ADP (R08572, EC 2.7.1.165). Catalysed by glycerate 2-kinase: RW095_27640.
  Uridine <=> alpha-D-Ribose 1-phosphate. Uridine + Orthophosphate <=> Uracil + alpha-D-Ribose 1-phosphate (R01876, EC 2.4.2.2). Catalysed by purine/pyrimidine-nucleoside phosphorylase: RW095_16485.
  D-Ribulose 1-phosphate <=> Glycerone phosphate. D-Ribulose 1-phosphate <=> Glycerone phosphate + Glycolaldehyde (R12696, EC 4.1.2.17). Catalysed by L-fuculose-phosphate aldolase: RW095_21825.
  Demethylmenaquinol <=> Menaquinol. Demethylmenaquinol + S-Adenosyl-L-methionine <=> Menaquinol + S-Adenosyl-L-homocysteine (R09736, EC 2.1.1.163). Catalysed by demethylmenaquinone methyltransferase / 2-methoxy-6-polyprenyl-1,4-benzoquinol methylase: ubiE.
  D-Xylulose <=> D-Xylulose 5-phosphate. ATP + D-Xylulose <=> ADP + D-Xylulose 5-phosphate (R01639, EC 2.7.1.17). Catalysed by xylulokinase: RW095_08490, xylB (RW095_31845), RW095_31915.
  trans-3-Hydroxycinnamate <=> trans-2,3-Dihydroxycinnamate. trans-3-Hydroxycinnamate + Oxygen + NADH + H+ <=> trans-2,3-Dihydroxycinnamate + H2O + NAD+ (R06787, EC 1.14.13.127). Catalysed by 3-(3-hydroxy-phenyl)propionate hydroxylase: RW095_13360, RW095_21035.
  Coproporphyrin III <=> Fe-coproporphyrin III. Fe-coproporphyrin III + 2 H+ <=> Coproporphyrin III + Fe2+ (R11329, EC 4.99.1.9). Catalysed by protoporphyrin/coproporphyrin ferrochelatase: hemH.
  L-Galactose <=> L-Galactono-1,4-lactone. L-Galactose + NAD+ <=> L-Galactono-1,4-lactone + NADH + H+ (R07675, EC 1.1.1.122). Catalysed by D-threo-aldose 1-dehydrogenase: RW095_06150, RW095_10295, RW095_15505, RW095_17095.
  Pyruvate <=> L-Alanine. L-Alanine + 2-Oxoglutarate <=> Pyruvate + L-Glutamate (R00258, EC 2.6.1.2). Catalysed by alanine-synthesizing transaminase: RW095_27225.
  CO2 <=> Formylmethanofuran. Formylmethanofuran + 2 Oxidized ferredoxin + H2O <=> Methanofuran + 2 Reduced ferredoxin + CO2 + 2 H+ (R03015, EC 1.2.7.12). Catalysed by formylmethanofuran dehydrogenase subunit A: RW095_18680; formylmethanofuran dehydrogenase subunit B: RW095_18685; formylmethanofuran dehydrogenase subunit C: RW095_18670.
  Formylmethanofuran <=> 5-Formyl-5,6,7,8-tetrahydromethanopterin. Formylmethanofuran + 5,6,7,8-Tetrahydromethanopterin <=> Methanofuran + 5-Formyl-5,6,7,8-tetrahydromethanopterin (R03390, EC 2.3.1.101). Catalysed by formylmethanofuran--tetrahydromethanopterin N-formyltransferase: fhcD (RW095_18675).
  5-Formyl-5,6,7,8-tetrahydromethanopterin <=> 5,10-Methenyltetrahydromethanopterin. 5,10-Methenyltetrahydromethanopterin + H2O <=> 5-Formyl-5,6,7,8-tetrahydromethanopterin + H+ (R03464, EC 3.5.4.27). Catalysed by methenyltetrahydromethanopterin cyclohydrolase: mch (RW095_18805).
  N-Acetyl-L-citrulline <=> L-Citrulline. N-Acetyl-L-citrulline + H2O <=> Acetate + L-Citrulline (R09107, EC 3.5.1.16). Catalysed by acetylornithine deacetylase: argE.
  Anthraniloyl-CoA <=> 2-Methylquinolin-4-ol. Anthraniloyl-CoA + 2 Malonyl-CoA <=> 2-Methylquinolin-4-ol + 3 CO2 + 3 CoA (R12049, EC 2.3.1.-). Catalysed by acyl carrier protein: RW095_23060, RW095_23065, acpP (RW095_23790).
  Indoleglycerol phosphate <=> Indole. Indoleglycerol phosphate <=> Indole + D-Glyceraldehyde 3-phosphate (R02340, EC 4.2.1.20). Catalysed by tryptophan synthase alpha chain: trpA; tryptophan synthase beta chain: trpB.
  Acetate <=> Acetyl-CoA. ATP + Acetate + CoA <=> AMP + Diphosphate + Acetyl-CoA (R00235, EC 6.2.1.1). Catalysed by acetyl-CoA synthetase: RW095_19350, acs (RW095_30820).
  L-Gulonate <=> L-Gulono-1,4-lactone. L-Gulono-1,4-lactone + H2O <=> L-Gulonate (R02933, EC 3.1.1.17). Catalysed by gluconolactonase: RW095_01955, RW095_06470, RW095_17400.
  5,10-Methylenetetrahydrofolate <=> 5-Methyltetrahydrofolate. 5-Methyltetrahydrofolate + NAD+ <=> 5,10-Methylenetetrahydrofolate + NADH + H+ (R07168, EC 1.5.1.54). Catalysed by methylenetetrahydrofolate reductase (NADH): metF (RW095_34265).
  Fumarate <=> Succinate. Fumarate + Coenzyme M + Coenzyme B <=> Succinate + Coenzyme M 7-mercaptoheptanoylthreonine-phosphate heterodisulfide (R10660, EC 1.3.4.1). Catalysed by fumarate reductase (CoM/CoB) subunit A: RW095_05110, RW095_24620.
  Phosphoenolpyruvate <=> 3-Phosphonopyruvate (R00661, EC 5.4.2.9). Catalysed by phosphoenolpyruvate phosphomutase: aepX (RW095_12000).
  3-Phosphonopyruvate <=> Phosphonoacetaldehyde. 3-Phosphonopyruvate <=> Phosphonoacetaldehyde + CO2 (R04053, EC 4.1.1.82). Catalysed by phosphonopyruvate decarboxylase: aepY (RW095_11995).
  Thiamin monophosphate <=> Thiamine. Thiamin monophosphate + H2O <=> Thiamine + Orthophosphate (R02135, EC 3.1.3.100). Catalysed by ribosome biogenesis GTPase / thiamine phosphate phosphatase: rsgA (RW095_23525).
  2-trans,6-trans-Farnesal <=> Farnesoic acid. 2-trans,6-trans-Farnesal + NAD+ + H2O <=> Farnesoic acid + NADH + H+ (R08146, EC 1.2.1.3). Catalysed by aldehyde dehydrogenase (NAD+): RW095_01005, RW095_12055, RW095_12295, RW095_17775, RW095_22020, RW095_22635, RW095_28575, RW095_29285, RW095_36505, RW095_39870.
  Naphthalene <=> cis-1,2-Dihydronaphthalene-1,2-diol. Naphthalene + Oxygen + NADH + H+ <=> cis-1,2-Dihydronaphthalene-1,2-diol + NAD+ (R02968, EC 1.14.12.12). Catalysed by naphthalene 1,2-dioxygenase ferredoxin component: RW095_30740.
  Nicotinate <=> 6-Hydroxynicotinate. Nicotinate + H2O + 2 Ferricytochrome <=> 6-Hydroxynicotinate + 2 Ferrocytochrome + 2 H+ (R09473, EC 1.17.2.1). Catalysed by nicotinate dehydrogenase subunit A: RW095_10260, RW095_17630; nicotinate dehydrogenase subunit B: RW095_10265, RW095_17635.
  Maleic acid <=> Fumarate (R01087, EC 5.2.1.1). Catalysed by maleate isomerase: RW095_04930, RW095_07175, RW095_07335.
  L-Threonine <=> 2-Oxobutanoate. L-Threonine <=> 2-Oxobutanoate + Ammonia (R00996, EC 4.3.1.19). Catalysed by threonine dehydratase: RW095_27555, ilvA.
  S-Adenosyl-L-homocysteine <=> S-Ribosyl-L-homocysteine. S-Adenosyl-L-homocysteine + H2O <=> S-Ribosyl-L-homocysteine + Adenine (R00194, EC 3.2.2.9). Catalysed by adenosylhomocysteine nucleosidase: RW095_24340.
  7,8-Dihydroneopterin 3'-triphosphate <=> 6-Pyruvoyltetrahydropterin. 7,8-Dihydroneopterin 3'-triphosphate <=> 6-Pyruvoyltetrahydropterin + Triphosphate (R04286, EC 4.2.3.12). Catalysed by 6-pyruvoyltetrahydropterin/6-carboxytetrahydropterin synthase: queD.
  L-Serine <=> O-Acetyl-L-serine. L-Serine + Acetyl-CoA <=> O-Acetyl-L-serine + CoA (R00586, EC 2.3.1.30). Catalysed by serine O-acetyltransferase: epsC (RW095_17445), cysE (RW095_25590).
  [5-(Aminomethyl)furan-3-yl]methyl phosphate <=> [5-(Aminomethyl)furan-3-yl]methyl diphosphate. [5-(Aminomethyl)furan-3-yl]methyl phosphate + ATP <=> [5-(Aminomethyl)furan-3-yl]methyl diphosphate + ADP (R11039, EC 2.7.4.31). Catalysed by 5-(aminomethyl)-3-furanmethanol phosphate kinase: RW095_18705.
  Ammonia <=> L-Glutamine. ATP + L-Glutamate + Ammonia <=> ADP + Orthophosphate + L-Glutamine (R00253, EC 6.3.1.2). Catalysed by glutamine synthetase: glnA (RW095_25130), RW095_28400.
  (2R)-3-Sulfolactate <=> 3-Sulfopyruvate. (2R)-3-Sulfolactate + NAD+ <=> 3-Sulfopyruvate + NADH + H+ (R07136, EC 1.1.1.37). Catalysed by malate dehydrogenase: RW095_15680.
  Propanoyl-CoA <=> Propenoyl-CoA. Electron-transferring flavoprotein + Propanoyl-CoA <=> Reduced electron-transferring flavoprotein + Propenoyl-CoA (R04432, EC 1.3.8.1). Catalysed by butyryl-CoA dehydrogenase: RW095_36155.
  3-Oxopropanoate <=> Acetyl-CoA. 3-Oxopropanoate + CoA + NAD+ <=> Acetyl-CoA + CO2 + NADH + H+ (R00705, EC 1.2.1.18, 1.2.1.27). Catalysed by malonate-semialdehyde dehydrogenase (acetylating) / methylmalonate-semialdehyde dehydrogenase: RW095_10750, RW095_19355, RW095_34905.
  3-Oxopropanoate <=> Acetyl-CoA. 3-Oxopropanoate + CoA + NADP+ <=> Acetyl-CoA + CO2 + NADPH + H+ (R00706, EC 1.2.1.18). Catalysed by malonate-semialdehyde dehydrogenase (acetylating) / methylmalonate-semialdehyde dehydrogenase: RW095_10750, RW095_19355, RW095_34905.
  Cyclohexane-1-carboxylate <=> Cyclohexane-1-carbonyl-CoA. Cyclohexane-1-carboxylate + CoA + ATP <=> Cyclohexane-1-carbonyl-CoA + AMP + Diphosphate (R05620, EC 6.2.1.-). Catalysed by cyclohexanecarboxylate-CoA ligase: RW095_00900.
  Acetoacetate <=> (R)-3-Hydroxybutanoate. (R)-3-Hydroxybutanoate + NAD+ <=> Acetoacetate + NADH + H+ (R01361, EC 1.1.1.30). Catalysed by 3-hydroxybutyrate dehydrogenase: RW095_30930.
  3-Aminopropanal <=> beta-Alanine. 3-Aminopropanal + NAD+ + H2O <=> beta-Alanine + NADH + H+ (R00904, EC 1.2.1.3). Catalysed by aldehyde dehydrogenase (NAD+): RW095_01005, RW095_12055, RW095_12295, RW095_17775, RW095_22020, RW095_22635, RW095_28575, RW095_29285, RW095_36505, RW095_39870.
  8-Amino-7-(carboxyamino)nonanoate <=> Dethiobiotin. 8-Amino-7-(carboxyamino)nonanoate + ATP <=> Dethiobiotin + ADP + Orthophosphate (R12934, EC 6.3.3.3). Catalysed by dethiobiotin synthetase: bioD.
  CDP-4-dehydro-6-deoxy-D-glucose <=> CDP-4-dehydro-3,6-dideoxy-D-glucose. CDP-4-dehydro-3,6-dideoxy-D-glucose + NAD+ + H2O <=> CDP-4-dehydro-6-deoxy-D-glucose + NADH + H+ (R03391, EC 1.17.1.1). Catalysed by CDP-4-dehydro-6-deoxyglucose reductase, E3: RW095_31250.
  CDP-4-dehydro-6-deoxy-D-glucose <=> CDP-4-dehydro-3,6-dideoxy-D-glucose. CDP-4-dehydro-3,6-dideoxy-D-glucose + NADP+ + H2O <=> CDP-4-dehydro-6-deoxy-D-glucose + NADPH + H+ (R03392, EC 1.17.1.1). Catalysed by CDP-4-dehydro-6-deoxyglucose reductase, E3: RW095_31250.
  L-Histidine <=> Hercynine. L-Histidine + 3 S-Adenosyl-L-methionine + H+ <=> Hercynine + 3 S-Adenosyl-L-homocysteine (R01169, EC 2.1.1.44). Catalysed by L-histidine Nalpha-methyltransferase: egtD (RW095_15025).
  1D-myo-Inositol 3-phosphate <=> myo-Inositol. 1D-myo-Inositol 3-phosphate + H2O <=> myo-Inositol + Orthophosphate (R01187, EC 3.1.3.25). Catalysed by myo-inositol-1(or 4)-monophosphatase: RW095_25580.
  L-Arginine <=> Agmatine. L-Arginine <=> Agmatine + CO2 (R00566, EC 4.1.1.19). Catalysed by arginine decarboxylase: RW095_39550.
  N4-Acetylaminobutanal <=> 4-Acetamidobutanoate. N4-Acetylaminobutanal + NAD+ + H2O <=> 4-Acetamidobutanoate + NADH + H+ (R05050, EC 1.2.1.3). Catalysed by aldehyde dehydrogenase (NAD+): RW095_01005, RW095_12055, RW095_12295, RW095_17775, RW095_22020, RW095_22635, RW095_28575, RW095_29285, RW095_36505, RW095_39870.
  (S)-Malate <=> Pyruvate + CO2. (S)-Malate + NADP+ <=> Pyruvate + CO2 + NADPH + H+ (R00216, EC 1.1.1.40). Catalysed by malate dehydrogenase (oxaloacetate-decarboxylating)(NADP+): RW095_08600, RW095_32620, RW095_34040.
  D-Galactose <=> alpha-D-Galactose (R10619, EC 5.1.3.3). Catalysed by aldose 1-epimerase: RW095_12810, RW095_32650, RW095_35755.
  1-Acyl-sn-glycerol 3-phosphate <=> Phosphatidate. Phosphatidate + CoA <=> 1-Acyl-sn-glycerol 3-phosphate + Acyl-CoA (R02241, EC 2.3.1.51). Catalysed by 1-acyl-sn-glycerol-3-phosphate acyltransferase: RW095_14370, RW095_37350, RW095_38880.
  (S)-1-Pyrroline-5-carboxylate <=> L-Proline. L-Proline + NAD+ <=> (S)-1-Pyrroline-5-carboxylate + NADH + H+ (R01248, EC 1.5.1.2). Catalysed by pyrroline-5-carboxylate reductase: RW095_14780, proC.
  dTDP-4-oxo-6-deoxy-D-glucose <=> dTDP-4-amino-4,6-dideoxy-D-galactose. dTDP-4-amino-4,6-dideoxy-D-galactose + 2-Oxoglutarate <=> dTDP-4-oxo-6-deoxy-D-glucose + L-Glutamate (R04438, EC 2.6.1.59). Catalysed by dTDP-4-amino-4,6-dideoxygalactose transaminase: rffA (RW095_38760).
  Prephenate <=> 3-(4-Hydroxyphenyl)pyruvate. Prephenate + NAD+ <=> 3-(4-Hydroxyphenyl)pyruvate + CO2 + NADH + H+ (R01728, EC 1.3.1.12). Catalysed by prephenate dehydrogenase: RW095_23355.
  Prephenate <=> L-Arogenate. Oxaloacetate + L-Arogenate <=> L-Aspartate + Prephenate (R01731, EC 2.6.1.57). Catalysed by aromatic-amino-acid transaminase: RW095_21015, RW095_30920.
  1-Acylglycerol <=> Glycerol. 1-Acylglycerol + H2O <=> Glycerol + Fatty acid (R01351, EC 3.1.1.23). Catalysed by acylglycerol lipase: RW095_23430.
  L-Ornithine <=> D-Ornithine (R00672, EC 5.1.1.10). Catalysed by amino-acid racemase: RW095_25165.
  L-Arogenate <=> L-Phenylalanine. L-Arogenate <=> L-Phenylalanine + H2O + CO2 (R00691, EC 4.2.1.51, 4.2.1.91). Catalysed by cyclohexadienyl dehydratase: RW095_34775; chorismate mutase / prephenate dehydratase: pheA.

This pathway is Metabolic pathways - Paraburkholderia kirstenboschensis.
KEGG pathway pkf01100
